Valine, leucine and isoleucine biosynthesis in Streptomyces cattleya (strain ATCC 35852 / DSM 46488 / JCM 4925 / NBRC 14057 / NRRL 8057)
Subsystem of Path2Models BMID000000142284, a genome-scale metabolic model of Streptomyces cattleya (strain ATCC 35852 / DSM 46488 / JCM 4925 / NBRC 14057 / NRRL 8057). It holds 24 reactions and 33 genes.
The model assigns no subsystems; reactions are grouped by the KEGG pathway of their KEGG reaction, so a group may be only a fragment of its pathway. Arrows are two-way because the pipeline did not curate directions.

1. R03898 (MNXR15483_i), EC 4.2.1.35
   H2O + citraconate(2-) ⇌ D-erythro-3-methylmalate(2-)  (intracellular)
   Genes: SCATT_43750 or SCATT_43760 or SCATT_p00400 or SCATT_p00410

2. (2R,3S)-3-methylmalate:NAD+ oxidoreductase (MNXR14719_i), EC 1.1.1.85, 1.1.1.n5
   NADH(2-) + CO(2) + 2-oxobutanoate ⇌ D-erythro-3-methylmalate(2-) + NAD(+)  (intracellular)
   Genes: SCATT_43420

3. L-Valine:NAD+ oxidoreductase(deaminating) (MNXR14818_i), EC 1.4.1.23, 1.4.1.9
   H(+) + NADH(2-) + NH4(+) + 3-methyl-2-oxobutanoate ⇌ L-valine zwitterion + H2O + NAD(+)  (intracellular)
   Genes: SCATT_33470 or SCATT_26820 or SCATT_38520 or SCATT_43430 or SCATT_52770

4. 3-Isopropylmalate:NAD+ oxidoreductase (MNXR3132_i), EC 1.1.1.85
   H(+) + NADH(2-) + (2S)-2-isopropyl-3-oxosuccinate(2-) ⇌ NAD(+) + (2R,3S)-3-isopropylmalate(2-)  (intracellular)
   Genes: SCATT_43420

5. 3-Isopropylmalate hydro-lyase (MNXR3133_i), EC 4.2.1.33
   (2R,3S)-3-isopropylmalate(2-) ⇌ 2-isopropylmaleate(2-) + H2O  (intracellular)
   Genes: SCATT_43750 or SCATT_43760 or SCATT_p00400 or SCATT_p00410 or MetaCyc_GJCM_7549_MONOMER or MetaCyc_GJCM_7550_MONOMER or MetaCyc_GJCM_4427_MONOMER or MetaCyc_GJCM_4428_MONOMER

6. 2-Isopropylmalate hydro-lyase (MNXR3134_i), EC 4.2.1.33
   (2S)-2-isopropylmalate(2-) ⇌ 2-isopropylmaleate(2-) + H2O  (intracellular)
   Genes: SCATT_43750 or SCATT_43760 or SCATT_p00400 or SCATT_p00410 or MetaCyc_GJCM_7549_MONOMER or MetaCyc_GJCM_7550_MONOMER or MetaCyc_GJCM_4427_MONOMER or MetaCyc_GJCM_4428_MONOMER

7. L-leucine:NAD+ oxidoreductase (deaminating) (MNXR5732_i), EC 1.4.1.9
   H(+) + NADH(2-) + NH4(+) + 4-methyl-2-oxopentanoate ⇌ L-leucine zwitterion + H2O + NAD(+)  (intracellular)
   Genes: SCATT_26820 or SCATT_43430 or SCATT_52770 or MetaCyc_GJCM_5961_MONOMER or MetaCyc_GJCM_465_MONOMER

8. L-Leucine:2-oxoglutarate aminotransferase (MNXR31792_i), EC 2.6.1.42, 2.6.1.6, 2.6.1.67
   4-methyl-2-oxopentanoate + L-glutamate ⇌ L-leucine zwitterion + 2-oxoglutarate  (intracellular)
   Genes: SCATT_26820 or SCATT_43430 or SCATT_52770 or MetaCyc_GJCM_2709_MONOMER or MetaCyc_GJCM_4393_MONOMER

9. L-Valine:2-oxoglutarate aminotransferase (MNXR32586_i), EC 2.6.1.42, 2.6.1.6
   3-methyl-2-oxobutanoate + L-glutamate ⇌ L-valine zwitterion + 2-oxoglutarate  (intracellular)
   Genes: SCATT_26820 or SCATT_43430 or SCATT_52770 or SCATT_33470 or SCATT_38520 or MetaCyc_GJCM_2709_MONOMER or MetaCyc_GJCM_4393_MONOMER

10. L-Isoleucine:2-oxoglutarate aminotransferase (MNXR31743_i), EC 2.6.1.42, 2.6.1.67
   2-oxoglutarate + L-isoleucine zwitterion ⇌ (S)-3-methyl-2-oxovalerate + L-glutamate  (intracellular)
   Genes: SCATT_26820 or SCATT_43430 or SCATT_52770 or MetaCyc_GJCM_2709_MONOMER or MetaCyc_GJCM_4393_MONOMER

11. (R)-2,3-Dihydroxy-3-methylpentanoate hydro-lyase (MNXR1536_i), EC 4.2.1.9
   H2O + (S)-3-methyl-2-oxovalerate ⇌ (2R,3R)-2,3-dihydroxy-3-methylpentanoate  (intracellular)
   Genes: SCATT_25870 or MetaCyc_GJCM_2613_MONOMER

12. (R)-2,3-Dihydroxy-3-methylpentanoate:NADP+ oxidoreductase (isomerizing) (MNXR15892_i), EC 1.1.1.86
   H(+) + (R)-3-hydroxy-3-methyl-2-oxopentanoate + NADPH ⇌ (2R,3R)-2,3-dihydroxy-3-methylpentanoate + NADP(+)  (intracellular)
   Genes: SCATT_43260

13. (R)-2,3-Dihydroxy-3-methylbutanoate:NADP+ oxidoreductase (isomerizing) (MNXR15675_i), EC 1.1.1.86
   H(+) + 3-hydroxy-3-methyl-2-oxobutanoate + NADPH ⇌ NADP(+) + 2,3-dihydroxy-3-methylbutanoate  (intracellular)
   Genes: SCATT_43260

14. 2,3-Dihydroxy-3-methylbutanoate hydro-lyase (MNXR1535_i), EC 4.2.1.9
   2,3-dihydroxy-3-methylbutanoate ⇌ H2O + 3-methyl-2-oxobutanoate  (intracellular)
   Genes: SCATT_25870 or MetaCyc_GJCM_2613_MONOMER

15. acetyl-CoA:3-methyl-2-oxobutanoate C-acetyltransferase (thioester-hydrolysing, carboxymethyl-forming) (MNXR3135_i), EC 2.3.3.13, 4.1.3.12
   H2O + acetyl-CoA(4-) + 3-methyl-2-oxobutanoate ⇌ H(+) + CoA + (2S)-2-isopropylmalate(2-)  (intracellular)
   Genes: SCATT_15810 or SCATT_43490 or MetaCyc_GJCM_1579_MONOMER

16. L-Valine:pyruvate aminotransferase (MNXR5342_i), EC 2.6.1.66
   3-methyl-2-oxobutanoate + L-alanine zwitterion ⇌ L-valine zwitterion + pyruvate  (intracellular)
   Genes: SCATT_38520 or SCATT_26820 or SCATT_33470 or SCATT_43430 or SCATT_52770

17. pyruvate:2-oxobutanoate acetaldehydetransferase (decarboxylating) (MNXR385_i), EC 2.2.1.6, 4.1.3.18
   H(+) + 2-oxobutanoate + pyruvate ⇌ (S)-2-hydroxy-2-ethyl-3-oxobutanoate + CO(2)  (intracellular)
   Genes: SCATT_02010 or SCATT_43230 or SCATT_43240 or MetaCyc_GJCM_190_MONOMER or MetaCyc_GJCM_4375_MONOMER or MetaCyc_GJCM_4376_MONOMER

18. (S)-2-Aceto-2-hydroxybutanoate:NADP+ oxidoreductase (isomerizing) (MNXR15893_i), EC 1.1.1.86, 5.4.99.3
   (S)-2-hydroxy-2-ethyl-3-oxobutanoate ⇌ (R)-3-hydroxy-3-methyl-2-oxopentanoate  (intracellular)
   Genes: SCATT_43260

19. pyruvate:pyruvate acetaldehydetransferase (decarboxylating) (MNXR392_i), EC 2.2.1.6, 4.1.3.18
   H(+) + 2 pyruvate ⇌ CO(2) + 2-acetyllactate  (intracellular)
   Genes: SCATT_02010 or SCATT_43230 or SCATT_43240 or MetaCyc_GJCM_190_MONOMER or MetaCyc_GJCM_4375_MONOMER or MetaCyc_GJCM_4376_MONOMER

20. 2-Acetolactate methylmutase (MNXR6714_i), EC 1.1.1.86, 5.4.99.3
   3-hydroxy-3-methyl-2-oxobutanoate ⇌ 2-acetyllactate  (intracellular)
   Genes: SCATT_43260

21. R01652 (MNXR3962_i), EC 1.1.1.85
   H(+) + (2S)-2-isopropyl-3-oxosuccinate(2-) ⇌ CO(2) + 4-methyl-2-oxopentanoate  (intracellular)
   Genes: SCATT_43420

22. L-Isoleucine:NAD+ oxidoreductase(deaminating) (MNXR14982_i), EC 1.4.1.9
   H2O + L-isoleucine zwitterion + NAD(+) ⇌ H(+) + NADH(2-) + NH4(+) + (S)-3-methyl-2-oxovalerate  (intracellular)
   Genes: SCATT_26820 or SCATT_43430 or SCATT_52770

23. L-threonine ammonia-lyase (2-oxobutanoate-forming) (MNXR5058_i), EC 4.3.1.19
   NH4(+) + 2-oxobutanoate ⇌ L-threonine zwitterion  (intracellular)
   Genes: SCATT_38290 or MetaCyc_GJCM_3873_MONOMER or MetaCyc_GJCM_4337_MONOMER

24. (R)-2-Methylmalate hydro-lyase (MNXR7636_i), EC 4.2.1.35
   H2O + citraconate(2-) ⇌ D-citramalate(2-)  (intracellular)
   Genes: SCATT_43750 or SCATT_43760 or SCATT_p00400 or SCATT_p00410

Genes: SCATT_38290, MetaCyc_GJCM_3873_MONOMER, MetaCyc_GJCM_4337_MONOMER, SCATT_26820, SCATT_43430, SCATT_52770, SCATT_33470, SCATT_38520, MetaCyc_GJCM_2709_MONOMER, MetaCyc_GJCM_4393_MONOMER, SCATT_43750, SCATT_43760, SCATT_p00400, SCATT_p00410, SCATT_43420, SCATT_43260, MetaCyc_GJCM_7549_MONOMER, MetaCyc_GJCM_7550_MONOMER, MetaCyc_GJCM_4427_MONOMER, MetaCyc_GJCM_4428_MONOMER, SCATT_15810, SCATT_43490, MetaCyc_GJCM_1579_MONOMER, SCATT_25870, MetaCyc_GJCM_2613_MONOMER, SCATT_02010, SCATT_43230, SCATT_43240, MetaCyc_GJCM_190_MONOMER, MetaCyc_GJCM_4375_MONOMER, MetaCyc_GJCM_4376_MONOMER, MetaCyc_GJCM_5961_MONOMER, MetaCyc_GJCM_465_MONOMER